One subsystem of 727.972 (emmamglass/Bacterial_Pathogens_GENRE_Database), a genome-scale metabolic model of Haemophilus influenzae: 4 reactions and 4 genes.
The model file names no subsystems; reactions are grouped by the subsystem or pathway that their identifiers have in BiGG, VMH, KEGG or MetaCyc, so a group may be only a fragment of its pathway.
The model names genes by KEGG entries, such as byi:BYI23_B008580. These are probably homologs, not this organism's own genes.

reaction | equation | compartment | EC | gene rule | PMID
4-oxalocrotonate tautomerase | 2-Hydroxymuconate ⇌ 4-Oxalocrotonate | cytosol | 5.3.2.-, 5.3.2.6 | byi:BYI23_B008580 | -
4-Hydroxy-4-Methyl-2-Oxoglutarate Pyruvate-Lyase (Pyruvate-Forming) | Parapyruvate ⇌ 2 Pyruvate | cytosol | 4.1.3.17 | nml:Namu_3330 | -
4-Carboxy-4-Hydroxy-2-Oxoadipate Oxaloacetate-Lyase (Pyruvate-Forming) | 4-Carboxy-4-hydroxy-2-oxoadipate ⇌ Oxaloacetate + Pyruvate | cytosol | 4.1.3.17 | nml:Namu_3330 | -
4-Carboxymuconolactone carboxy-lyase | 4-Carboxymuconolactone + H+ → 3-oxoadipate-enol-lactone + CO2 | cytosol | 4.1.1.44 | rsc:RCFBP_11121 or kst:KSMBR1_3469 | -

Subsystem: Benzoate degradation